Oxford Tomato Core Model (ljs1002/Shameer-et-al-Predicting-metabolism-during-growth-by-osmotic-cell-expansion): tetrahydrofolate biosynthesis I
Organism: an organism or community that the file does not name
3 reactions.

reaction | equation | compartment | EC | gene rule | PMID
DIHYDROFOLATEREDUCT-RXN:Dihydrofolate reductase | NADPH + H+ + Dihydrofolate => Tetrahydrofolate + NADP | mitochondrion | 1.5.1.3 | - | -
GART-RXN:Phosphoribosylglycinamide formyltransferase | 10-FORMYL-THF + 0.58 5-PHOSPHO-RIBOSYL-GLYCINEAMIDE + 0.42 5-PHOSPHO-RIBOSYL-GLYCINEAMIDE => 5-P-RIBOSYL-N-FORMYLGLYCINEAMIDE + Tetrahydrofolate + 0.58 H+ | plastid | 2.1.2.2 | - | -
METHENYLTHFCYCLOHYDRO-RXN:Methenyltetrahydrofolate cyclohydrolase | H2O + 5-10-METHENYL-THF => 10-FORMYL-THF + H+ | cytoplasm | 3.5.4.9 | - | -